A KEGG organism pathway
Organism: Amycolatopsis sp. DSM 110486 (Prokaryotes > Bacteria > Actinomycetota > Amycolatopsis)
Derived from the reference map by orthology, which does not show that the pathway is active here.
Only part of this genome's gene assignments is listed here.

## Genes
- K1T34_35230: CoA transferase [K01796; EC 5.1.99.4]
- K1T34_36100: long-chain fatty acid--CoA ligase [K01897; EC 6.2.1.3]
- nudC (K1T34_24260): NAD+ diphosphatase [K03426; EC 3.6.1.22]
- K1T34_44350: catalase family peroxidase [K03781; EC 1.11.1.6]

Name of this pathway: Peroxisome - Amycolatopsis sp. DSM 110486
KEGG pathway amyd04146
Class: Cellular Processes > Transport and catabolism
